Cardiolipin Biosynthesis CL(16:1(9Z)/18:3(9Z,12Z,15Z)/20:4(5Z,8Z,11Z,14Z)/20:4(5Z,8Z,11Z,14Z)) (SMP0084313, PW085331)

Organism: Caenorhabditis elegans
Category: Metabolite Pathway / Metabolic

Description
Cardiolipin (CL) is an important component of the inner mitochondrial membrane where it constitutes about 20% of the total lipid composition. It is essential for the optimal function of numerous enzymes that are involved in mitochondrial energy metabolism (Wikipedia). Cardiolipin biosynthesis occurs mainly in the mitochondria, but there also exists an alternative synthesis route for CDP-diacylglycerol that takes place in the endoplasmic reticulum. This second route may supplement this pathway. All membrane-localized enzymes are coloured dark green in the image. First, dihydroxyacetone phosphate (or glycerone phosphate) from glycolysis is used by the cytosolic enzyme glycerol-3-phosphate dehydrogenase [NAD(+)] to synthesize sn-glycerol 3-phosphate. Second, the mitochondrial outer membrane enzyme glycerol-3-phosphate acyltransferase esterifies an acyl-group to the sn-1 position of sn-glycerol 3-phosphate to form 1-acyl-sn-glycerol 3-phosphate (lysophosphatidic acid or LPA). Third, the enzyme 1-acyl-sn-glycerol-3-phosphate acyltransferase converts LPA into phosphatidic acid (PA or 1,2-diacyl-sn-glycerol 3-phosphate) by esterifying an acyl-group to the sn-2 position of the glycerol backbone. PA is then transferred to the inner mitochondrial membrane to continue cardiolipin synthesis. Fourth, magnesium-dependent phosphatidate cytidylyltransferase catalyzes the conversion of PA into CDP-diacylglycerol. Fifth, CDP-diacylglycerol--glycerol-3-phosphate 3-phosphatidyltransferase synthesizes phosphatidylglycerophosphate (PGP). Sixth, phosphatidylglycerophosphatase and protein-tyrosine phosphatase dephosphorylates PGP to form phosphatidylglycerol (PG). Last, cardiolipin synthase catalyzes the synthesis of cardiolipin by transferring a phosphatidyl group from a second CDP-diacylglycerol to PG.

Reactions and transport
1. NADH + Dihydroxyacetone phosphate + Hydrogen Ion => NAD + Glycerol 3-phosphate; enzyme: Glycerol-3-phosphate dehydrogenase [NAD(+)], cytoplasmic (gpdh-2)
2. Palmitoleyl-CoA + Glycerol 3-phosphate => Coenzyme A + LPA(16:1(9Z)/0:0); enzyme: Probable glycerol-3-phosphate acyltransferase, mitochondrial (acl-6)
3. LPA(16:1(9Z)/0:0) + alpha-Linolenoyl-CoA => Coenzyme A + PA(16:1(9Z)/18:3(9Z,12Z,15Z)); enzyme: Putative 1-acyl-sn-glycerol-3-phosphate acyltransferase acl-1 (acl-1)
4. Transport: PA(16:1(9Z)/18:3(9Z,12Z,15Z)) [Mitochondrial Outer Membrane] => PA(16:1(9Z)/18:3(9Z,12Z,15Z)) [Mitochondrial Inner Membrane]
5. PA(16:1(9Z)/18:3(9Z,12Z,15Z)) + Cytidine triphosphate => CDP-DG(16:1(9Z)/18:3(9Z,12Z,15Z)) + Pyrophosphate; enzyme: Phosphatidate cytidylyltransferase (cdgs-1); EC 2.7.7.41
6. CDP-DG(16:1(9Z)/18:3(9Z,12Z,15Z)) + Glycerol 3-phosphate => Cytidine monophosphate + PGP(16:1(9Z)/18:3(9Z,12Z,15Z)); enzyme: CDP-diacylglycerol--glycerol-3-phosphate 3-phosphatidyltransferase (pgs-1); EC 2.7.8.5
7. Water + PGP(16:1(9Z)/18:3(9Z,12Z,15Z)) => PG(16:1(9Z)/18:3(9Z,12Z,15Z)) + Phosphate; enzyme: Uncharacterized protein (F13D11.3)
8. PG(16:1(9Z)/18:3(9Z,12Z,15Z)) + CDP-DG(20:4(5Z,8Z,11Z,14Z)/20:4(5Z,8Z,11Z,14Z)) => Cytidine monophosphate + CL(16:1(9Z)/18:3(9Z,12Z,15Z)/20:4(5Z,8Z,11Z,14Z)/20:4(5Z,8Z,11Z,14Z)); enzyme: Probable cardiolipin synthase (CMP-forming) (crls-1)

Linked pathways
Glycolysis via Dihydroxyacetone phosphate

Proteins
Probable glycerol-3-phosphate dehydrogenase 2 (gpdh-2, P34517); Probable cardiolipin synthase (CMP-forming) (crls-1, O01916); Uncharacterized protein (F13D11.3, Q19388); CDP-diacylglycerol--glycerol-3-phosphate 3-phosphatidyltransferase (pgs-1, Q9BL79); Phosphatidate cytidylyltransferase (cdgs-1, P53439); Putative 1-acyl-sn-glycerol-3-phosphate acyltransferase acl-1 (acl-1, Q93841); Probable glycerol-3-phosphate acyltransferase, mitochondrial (acl-6, Q22949)

Metabolites
CDP-DG(16:1(9Z)/18:3(9Z,12Z,15Z)); CDP-DG(20:4(5Z,8Z,11Z,14Z)/20:4(5Z,8Z,11Z,14Z)); CL(16:1(9Z)/18:3(9Z,12Z,15Z)/20:4(5Z,8Z,11Z,14Z)/20:4(5Z,8Z,11Z,14Z)); Coenzyme A; Cytidine monophosphate; Cytidine triphosphate; Dihydroxyacetone phosphate; Glycerol 3-phosphate; Hydrogen Ion; LPA(16:1(9Z)/0:0); NAD; NADH; PA(16:1(9Z)/18:3(9Z,12Z,15Z)); PG(16:1(9Z)/18:3(9Z,12Z,15Z)); PGP(16:1(9Z)/18:3(9Z,12Z,15Z)); Palmitoleyl-CoA; Phosphate; Pyrophosphate; Water; alpha-Linolenoyl-CoA

References
PMID 22409430, PMID 28978773, PMID 26121959, PMID 7906398, PMID 9851916, PMID 24449268